N-glycan biosynthesis in Saccharomyces cerevisiae S288C
Subsystem of Model Exported from COBRA Toolbox (hongzhonglu/yeast_GEM_multi_omics_analysis), a genome-scale metabolic model of Saccharomyces cerevisiae S288C. It holds 10 reactions and 19 genes.

1. alpha 1,2-mannosyltransferase
   beta-D-mannosyldiacetylchitobiosyldiphosphodolichol + GDP-alpha-D-mannose + H+ -> alpha-D-mannosyl-beta-D-mannosyldiacetylchitobiosyldiphosphodolichol + GDP  (cytoplasm)
   Genes: KTR4 or KTR3 or KRE2 or YUR1 or KTR2 or KTR5 or KTR1 or KTR6
   Note: model.S(604,171) curated (PR #222)

2. beta-1,4 mannosyltransferase
   GDP-alpha-D-mannose + N,N'-diacetylchitobiosyldiphosphodolichol -> beta-D-mannosyldiacetylchitobiosyldiphosphodolichol + GDP + H+  (cytoplasm)
   Genes: ALG1
   Note: model.S(601,205) curated (PR #222)

3. dolichyl-phosphate D-mannosyltransferase
   dolichyl phosphate + GDP-alpha-D-mannose -> dolichyl D-mannosyl phosphate + GDP + H+  (cytoplasm)
   Genes: DPM1
   Note: model.S(601,318) curated (PR #222)

4. dolichyl-phosphate-mannose--protein mannosyltransferase
   dolichyl D-mannosyl phosphate -> dolichyl phosphate + mannan  (cytoplasm)
   Genes: (PMT2 and PMT1) or PMT5 or PMT4 or PMT3
   Note: model.S(602,319) curated (PR #222)

5. Dol-P-Man:Man(7)GlcNAc(2)-PP-Dol alpha-1,6-mannosyltransferase (EC 2.4.1.260) (Asparagine-linked glycosylation protein 12) (Dolichyl-P-Man:Man(7)GlcNAc(2)-PP-dolichyl-alpha-1,6-mannosyltransferase) (Extracellular mutant protein 39) (Mannosyltransferase ALG12)
   dolichyl D-mannosyl phosphate + G10596 <-> dolichyl phosphate + G10597  (cytoplasm)
   Genes: ALG12
   Note: added after new annotation (PR #142)

6. dolichyl beta-D-glucosyl phosphate:D-Glc-alpha-(1->3)-D-Man-alpha-(1->2)-D-Man-alpha-(1->2)-D-Man-alpha-(1->3)-[D-Man-alpha-(1->2)-D-Man-alpha-(1->3)-[D-Man-alpha-(1->2)-D-Man-alpha-(1->6)]-D-Man-alpha-(1->6)]-D-Man-beta-(1->4)-D-GlcNAc-beta-(1->4)-D-GlcNAc-diphosphodolichol alpha-1,3-glucosyltransferase
   H+ + Dolichyl beta-D-glucosyl phosphate + G10598 <-> dolichyl phosphate + G10599  (cytoplasm)
   Genes: ALG8
   Note: added after new annotation (PR #142) | model.S(602,3682) curated (PR #222)

7. Glucosidase 2 subunit alpha (EC 3.2.1.84) (Alpha-glucosidase II subunit alpha) (Glucosidase II subunit alpha) (Reversal of TOR2 lethality protein 2)
   H2O + G00171 <-> D-glucose + G00010  (cytoplasm)
   Genes: ROT2
   Note: added after new annotation (PR #142)

8. Glucosidase 2 subunit alpha (EC 3.2.1.84) (Alpha-glucosidase II subunit alpha) (Glucosidase II subunit alpha) (Reversal of TOR2 lethality protein 2)
   H2O + G00010 <-> D-glucose + G00011  (cytoplasm)
   Genes: ROT2
   Note: added after new annotation (PR #142)

9. Alpha-1,3/1,6-mannosyltransferase ALG2 (EC 2.4.1.132) (EC 2.4.1.257) (Asparagine-linked glycosylation protein 2) (GDP-Man:Man(1)GlcNAc(2)-PP-Dol alpha-1,3-mannosyltransferase) (GDP-Man:Man(1)GlcNAc(2)-PP-dolichol mannosyltransferase) (GDP-Man:Man(2)GlcNAc(2)-PP-Dol alpha-1,6-mannosyltransferase)
   GDP-alpha-D-mannose + G00003 <-> H+ + GDP + G00004  (cytoplasm)
   Genes: ALG2
   Note: added after new annotation (PR #142)

10. GDP-D-mannose:D-Man-alpha-(1->3)-D-Man-beta-(1->4)-D-GlcNAc-beta-(1->4)-D-GlcNAc-diphosphodolichol alpha-6-mannosyltransferase
   GDP-alpha-D-mannose + G00004 <-> H+ + GDP + G00005  (cytoplasm)
   Genes: ALG2
   Note: added after new annotation (PR #142)